Pantothenate and CoA biosynthesis in an organism or community that the file does not name
Subsystem of bin.107 (ParkinsonLab/Chicken_microbiome), a genome-scale metabolic model of an organism or community that the file does not name. It holds 9 reactions.
The model file names no subsystems; reactions are grouped by the subsystem or pathway that their identifiers have in BiGG, VMH, KEGG or MetaCyc, so a group may be only a fragment of its pathway.

reaction | equation | compartment | EC | gene rule | PMID
rxn00912_c0: 5,10-Methylenetetrahydrofolate:3-methyl-2-oxobutanoate hydroxymethyltransferase | H2O + 5-10-Methylenetetrahydrofolate + 3-Methyl-2-oxobutanoate <-> Tetrahydrofolate + 2-Dehydropantoate | cytosol | 2.1.2.11 | - | -
rxn01790_c0: (R)-Pantoate:NADP+ 2-oxidoreductase | NADP + Pantoate <-> H+ + NADPH + 2-Dehydropantoate | cytosol | 1.1.1.169 | - | -
rxn01792_c0: Pantothenate amidohydrolase | H2O + PAN <-> beta-Alanine + Pantoate | cytosol | 3.5.1.22 | - | -
rxn06023_c0: CoA:apo-[acyl-carrier-protein] pantetheinephosphotransferase | CoA + apo-ACP <-> H+ + ACP + Adenosine 3-5-bisphosphate | cytosol | 2.7.8.7 | - | -
rxn12510_c0: ATP:pantothenate 4'-phosphotransferase | ATP + PAN -> ADP + H+ + 4-phosphopantothenate | cytosol | 2.7.1.33 | - | -
rxn12512_c0: (R)-4'-Phosphopantothenate:L-cysteine ligase | ATP + L-Cysteine + 4-phosphopantothenate -> 2 H+ + AMP + PPi + (R)-4'-Phosphopantothenoyl-L-cysteine | cytosol | 6.3.2.5, 6.3.2.51 | - | -
rxn02341_c0: N-[(R)-4'-Phosphopantothenoyl]-L-cysteine carboxy-lyase | H+ + (R)-4'-Phosphopantothenoyl-L-cysteine -> CO2 + Phosphopantetheine | cytosol | 4.1.1.36 | - | -
rxn02175_c0: ATP:pantetheine-4'-phosphate adenylyltransferase | ATP + Phosphopantetheine <-> PPi + Dephospho-CoA | cytosol | 2.7.7.3 | - | -
rxn00100_c0: ATP:dephospho-CoA 3'-phosphotransferase | ATP + Dephospho-CoA -> ADP + H+ + CoA | cytosol | 2.7.1.24 | - | -